P.put_malonate (SBGlab/introduccion_a_FLYCOP), a genome-scale metabolic model of Pseudomonas putida KT2440: subsystems with one or two reactions
The model file names no subsystems; reactions are grouped by the subsystem or pathway that their identifiers have in BiGG, VMH, KEGG or MetaCyc, so a group may be only a fragment of its pathway.

Other Amino Acid Metabolism
1. Amidase, EC 3.5.1.4
   Acetamide + H2O → Acetate + Ammonium  (cytosol)
   Genes: PP_3846
2. Choline dehydrogenase, EC 1.1.1, 1.1.1.1
   Choline + NAD+ → Betaine aldehyde + H+ + NADH  (cytosol)
   Genes: PP_5064

beta-Alanine metabolism
1. Nalpha-(beta-alanyl)-L-histidine hydrolase IR
   L-Carnosine + H2O → Beta-Alanine + L-Histidine  (cytosol)
   Genes: PP_3844 or PP_0203
2. B alanine pyruvate aminotransferase, EC 2.6.1.18
   Beta-Alanine + Pyruvate ⇌ L-Alanine + Malonate semialdehyde  (cytosol)
   Genes: PP_0596

ROS Detoxification
1. Catalase, EC 1.11.1.21, 1.11.1.6
   2 Hydrogen peroxide → 2 H2O + O2  (cytosol)
   Genes: PP_0115 or PP_3668
2. Superoxide dismutase, EC 1.15.1.1
   2 H+ + 2 Superoxide anion → Hydrogen peroxide + O2  (cytosol)
   Genes: PP_0915 or PP_0946

Sulfite metabolism
1. Cyanide sulfurtransferase, EC 2.8.1.1
   Hydrogen cyanide + Thiosulfate → H+ + Sulfite + Thiocyanate  (cytosol)
   Genes: PP_0398 or PP_4907 or PP_5118

Folate biosynthesis
1. Dihydroneopterin aldolase
   Dihydroneopterin → 2 Amino 4 hydroxy 6 hydroxymethyl 7 8 dihydropteridine + Glycolaldehyde  (cytosol)
   Genes: PP_0392
2. Dihydropteroate synthase
   4-Aminobenzoate + 2 Amino 4 hydroxy 6 hydroxymethyl 7 8 dihydropteridine → Dihydropteroate + H2O  (cytosol)
   Genes: PP_4717

Formaldehyde Metabolism
1. Formaldehyde dismutase
   2 Formaldehyde + H2O ⇌ Formate + H+ + Methanol  (cytosol)
   Genes: PP_0328

Methane metabolism
1. Formate dehydrogenase, EC 1.2.1.2
   Formate + NAD+ → CO2 + NADH  (cytosol)
   Genes: (PP_2183 and PP_2184 and PP_2185 and PP_2186) or (PP_0489 and PP_0490 and PP_0491 and PP_0492)

Glycerolipid metabolism
1. D-Glyceraldehyde dehydrogenase, EC 1.2.1.3
   D-Glyceraldehyde + H2O + NAD+ ⇌ 2 H+ + (R)-Glycerate + NADH  (cytosol)
   Genes: PP_0545 or PP_2694

Purine metabolism
1. Ribosylpyrimidine nucleosidase, EC 3.2.2.1, 3.2.2.8
   Guanosine + H2O → Guanine + D-Ribose  (cytosol)
   Genes: PP_2460
2. DGTP:pyruvate 2-O-phosphotransferase, cytosol, EC 2.7.1.40
   DGDP + H+ + Phosphoenolpyruvate → DGTP + Pyruvate  (cytosol)
   Genes: PP_1362 or PP_4301

Glutathione metabolism
1. Glutathione peridoxase, EC 1.11.1.9
   2 Reduced glutathione + Hydrogen peroxide → Oxidized glutathione + 2 H2O  (cytosol)
   Genes: PP_1874 or PP_1686 or PP_0777
2. 5-Oxoproline amidohydrolase (ATP-hydrolysing) (ir), EC 3.5.2.9
   5-Oxoproline + ATP + 2 H2O → ADP + L-Glutamate + H+ + Phosphate  (cytosol)
   Genes: PP_3515 and PP_3514

Terpenoid backbone biosynthesis
1. Hydroxymethylglutaryl-CoA lyase, EC 4.1.3.4
   Hydroxymethylglutaryl CoA → Acetoacetate + Acetyl-CoA  (cytosol)
   Genes: PP_3540

Heme Degradation
1. Heme oxygenase 1, EC 1.14.99.3
   5 H+ + 3 O2 + 3 NADPH + Protoheme → Biliverdin cytosol + Carbon monoxide + Fe2+ + 3 H2O + 3 NADP+  (cytosol)
   Genes: PP_1005 or PP_2582

Nucleotide Metabolism
1. 5-Methylcytosine aminohydrolase, EC 3.5.4.1
   5-Methylcytosine + H+ + H2O → Ammonium + Thymine  (cytosol)
   Genes: PP_3189
2. CTP synthase  NH3, EC 6.3.4.2
   ATP + Ammonium + UTP → ADP + CTP + 2 H+ + Phosphate  (cytosol)
   Genes: PP_1610

Inositol Metabolism
1. Methylmalonate-semialdehyde dehydrogenase (malonic semialdehyde), EC 1.2.1, 1.2.1.18, 1.2.1.27
   CoA + Malonate semialdehyde + NAD+ → Acetyl-CoA + CO2 + NADH  (cytosol)
   Genes: PP_0597

Central Metabolism
1. 3-oxoacid CoA-transferase (Succinyl-CoA: acetoacetate), EC 2.8.3.5
   Acetoacetate + Succinyl-CoA → Acetoacetyl-CoA + Succinate  (cytosol)
   Genes: PP_3122 and PP_3123

Aromatic Acid Breakdown
1. Phenylacetic acid transport via outer membrane porin
   Phenylacetic acid [extracellular space] ⇌ Phenylacetic acid [periplasm]
   Genes: PP_3271

Cofactor biosynthesis: Vitamin B12
1. Precorrin-8X methylmutase, EC 5.4.99.61
   H+ + Precorrin 8 → Hydrogenobyrinate  (cytosol)
   Genes: PP_4828
2. Precorrin 5 <=> Precorrin 6X, EC 2.1.1.152
   S-Adenosyl-L-methionine + H2O + Precorrin 5 → Acetate + S-Adenosyl-L-homocysteine + H+ + Precorrin 6A  (cytosol)
   Genes: PP_3763

Gluconeogenesis
1. Pyruvate dehydrogenase (lipoamide), EC 1.2.4.1
   H+ + Lipoamide + Pyruvate → S-Acetyldihydrolipoamide + CO2  (cytosol)
   Genes: PP_0339
2. Pyruvate dehydrogenase (dihydrolipoamide) reversible, EC 2.3.1.12, 2.3.1.168
   S-Acetyldihydrolipoamide + CoA ⇌ Acetyl-CoA + Dihydrolipoamide  (cytosol)
   Genes: PP_0338

Aromatic Compounds Degradation, Homogentisate pathway
1. L Phenylalanine tetrahydrobiopterinoxygen oxidoreductase  Tetrahydromonapterin
   O2 + L-Phenylalanine + Tetrahydromonapterin → Dihydromonapterin + H2O + L-Tyrosine  (cytosol)
   Genes: PP_4490 and PP_4491

Energy Metabolism
1. Rubredoxin oxidoreductase
   NADH + 2 Rubredoxin oxidized ⇌ H+ + NAD+ + 2 Rubredoxin reduced  (cytosol)
   Genes: PP_5371 or (PP_5315 and PP_5314)

Nucleotides
1. Sulfate adenylyltransferase, EC 2.7.7.4
   ATP + H+ + Sulfate → Adenosine 5'-phosphosulfate + Diphosphate  (cytosol)
   Genes: PP_1303 and PP_1304
2. Nucleoside-diphosphatase (dUDP), EC 3.6.1.23
   DUDP + H2O → DUMP + H+ + Phosphate  (cytosol)
   Genes: PP_5286

Cofactor and Prosthetic Group Metabolism
1. Hydrogen peroxide reductase (thioredoxin), EC 1.11.1.15, 1.11.1.16
   Hydrogen peroxide + Reduced thioredoxin → 2 H2O + Oxidized thioredoxin  (cytosol)
   Genes: (PP_1235 and PP_5215) or (PP_1235 and PP_0510) or (PP_1235 and PP_5069)

UREA CYCLE
1. Urease, EC 3.5.1.5
   2 H+ + H2O + Urea → CO2 + 2 Ammonium  (cytosol)
   Genes: PP_2843 and PP_2844 and PP_2845 and PP_2842 and PP_2846 and PP_2848 and PP_2849 and PP_2847

Cofactor and Prosthetic Group Biosynthesis, Pantothenate and CoA Biosynthesis
1. ATP:pantetheine-4'-phosphate adenylyltransferase, EC 2.7.7.3
   ATP + 2 H+ + Pantetheine 4'-phosphate → Dephospho-CoA + Diphosphate  (cytosol)
   Genes: PP_5123

Fructose and mannose metabolism
1. Mannose 1 phosphate guanylyltransferase, EC 2.7.7.13
   H+ + GTP + D-Mannose 1-phosphate → GDP-D-mannose + Diphosphate  (cytosol)
   Genes: PP_1277 or PP_1776

Purine metabolism (De novo)
1. Phosphoribosylamine---glycine ligase, EC 6.3.4.13
   ATP + Glycine + 5-Phospho-beta-D-ribosylamine → ADP + N1-(5-Phospho-D-ribosyl)glycinamide + 2 H+ + Phosphate  (cytosol)
   Genes: PP_4823

Alternate Carbon, Butanediol Metabolism
1. Acetoin dehydrogenase
   R Acetoin + CoA + NAD+ → Acetaldehyde + Acetyl-CoA + H+ + NADH  (cytosol)
   Genes: PP_0555 and PP_0554 and PP_0553 and PP_0556

Redox Metabolism
1. Aldehyde dehydrogenase  formaldehyde  NAD, EC 1.2.1.46
   Formaldehyde + H2O + NAD+ → Formate + 2 H+ + NADH  (cytosol)
   Genes: PP_0328 or PP_3970

Biotin metabolism
1. Biotin acetyl CoA carboxylase ligase, EC 6.2.1.11, 6.3.4.10, 6.3.4.11
   ATP + Biotin + H+ → Biotinyl 5 AMP + Diphosphate  (cytosol)
   Genes: PP_0437

Phenylalanine metabolism
1. D Amino acid dehydrogenase  phe D
   FAD + H2O + D-phenylalanine → FADH2 + Ammonium + Phenylpyruvate  (cytosol)
   Genes: PP_5270 or PP_4434 or PP_2246

Pyrimidine metabolism
1. DCTP deaminase, EC 3.5.4.13
   CTP + H+ + H2O → Ammonium + UTP  (cytosol)
   Genes: PP_1100

Benzoate degradation
1. 3-oxoadipyl-CoA thiolase, EC 2.3.1.16, 2.3.1.174
   CoA + 3-Oxoadipyl-CoA → Acetyl-CoA + Succinyl-CoA  (cytosol)
   Genes: PP_3280 or PP_1377

Cofactor and Prosthetic Group Biosynthesis, Thiamine Metabolism
1. 4 hydroxy benzyl alcohol dehydrogenase
   4-Hydroxy-benzyl alcohol + NAD+ ⇌ 4-Hydroxybenzaldehyde + H+ + NADH  (cytosol)